Path2Models BMID000000141905: Butirosin and neomycin biosynthesis
Organism: Halorhodospira halophila (strain DSM 244 / SL1)
1 reaction and 1 gene.
The model assigns no subsystems; reactions are grouped by the KEGG pathway of their KEGG reaction, so a group may be only a fragment of its pathway. Arrows are two-way because the pipeline did not curate directions.

- H(+) + beta-D-glucose 6-phosphate(2-) + ADP <=> ATP + D-glucopyranose in the intracellular. ATP:D-glucose 6-phosphotransferase (EC 2.7.1.1, 2.7.1.2), encoded by Hhal_1119.